superoxide radicals degradation in Faecalibacterium taiwanense
Subsystem of faecalibacterium_taiwanense (brovolia/bacmodel), a genome-scale metabolic model of Faecalibacterium taiwanense. It holds 4 reactions and 1 gene.

reaction | equation | compartment | EC | gene rule | PMID
hydrogen-peroxide:hydrogen-peroxide oxidoreductase | 2 H2O2 → 2 H2O + O2 | cytosol | 1.11.1.6, 1.11.1.21 | scaffold2_size492260_97 | -
methanol:hydrogen-peroxide oxidoreductase | H2O2 + Methanol → 2 H2O + Formaldehyde | cytosol | 1.11.1.6, 1.11.1.21 | scaffold2_size492260_97 | -
Hydorogen-peroxide:hydrogen-peroxide oxidoreductase | 3 O2 + 2 3-Hydroxyanthranilate → 3 H2O2 + Cinnavalininate | cytosol | 1.11.1.6, 1.11.1.21 | scaffold2_size492260_97 | -
Hydorogen-peroxide:hydrogen-peroxide oxidoreductase | 4 O2 + 2 3-Hydroxyanthranilate → 2 H+ + 2 H2O2 + Cinnavalininate + 2 O2- | cytosol | 1.11.1.6, 1.11.1.21 | scaffold2_size492260_97 | -